One subsystem of Helicobacter pylori 26695_GCF_000307795.1.seed (wupeng1998/PEAR), a genome-scale metabolic model of Helicobacter pylori 26695: 10 reactions and 6 genes.
The model file names no subsystems; reactions are grouped by the subsystem or pathway that their identifiers have in BiGG, VMH, KEGG or MetaCyc, so a group may be only a fragment of its pathway.

reaction | equation | compartment | EC | gene rule | PMID
D-ribulose 5-phosphate formate-lyase (L-3,4-dihydroxybutan-2-one 4-phosphate-forming) | D-Ribulose5-phosphate => Formate + H+ + 3-4-dihydroxy-2-butanone4-phosphate | cytosol | 4.1.99.12 | WP_000601458.1 | -
5-amino-6-(D-ribitylamino)uracil butanedionetransferase | 4--1-D-Ribitylamino-5-aminouracil + 3-4-dihydroxy-2-butanone4-phosphate => 2 H2O + Phosphate + H+ + 6-7-Dimethyl-8--1-D-ribityllumazine | cytosol | 2.5.1.78 | WP_001165637.1 | -
6,7-Dimethyl-8-(1-D-ribityl)lumazine:6,7-dimethyl-8-(1-D-ribityl)lumazine 2,3-butanediyltransferase | H+ + 2 6-7-Dimethyl-8--1-D-ribityllumazine => Riboflavin + 4--1-D-Ribitylamino-5-aminouracil | cytosol | 2.5.1.9 | WP_000491029.1 | -
ATP:riboflavin 5'-phosphotransferase | ATP + Riboflavin => ADP + FMN + H+ | cytosol | 2.7.1.26 | WP_000931634.1 | -
ATP:FMN adenylyltransferase | ATP + FMN => PPi + FAD | cytosol | 2.7.7.2 | WP_000931634.1 | -
GTP 7,8-8,9-dihydrolase (diphosphate-forming) | 3 H2O + GTP => PPi + Formate + 3 H+ + 2,5-Diamino-6-(5'-phosphoribosylamino)-4-pyrimidineone | cytosol | 3.5.4.25 | WP_000825074.1 or WP_000601458.1 | -
2,5-Diamino-6-hydroxy-4-(5-phosphoribosylamino)-pyrimidine 2-aminohydrolase | H2O + H+ + 2,5-Diamino-6-(5'-phosphoribosylamino)-4-pyrimidineone => NH3 + 5-Amino-6--5-phosphoribosylaminouracil | cytosol | 3.5.4.26 | WP_001242020.1 | -
5-amino-6-(5-phosphoribitylamino)uracil:NADP+ 1'-oxidoreductase | NADP + 5-Amino-6--5-phosphoribitylaminouracil <=> NADPH + H+ + 5-Amino-6--5-phosphoribosylaminouracil | cytosol | 1.1.1.193 | WP_001242020.1 | -
2,5-diamino-6-(5-phospho-D-ribitylamino)pyrimidin-4(3H)-one:NAD+ 1'-oxidoreductase | NADH + H+ + 2,5-Diamino-6-(5'-phosphoribosylamino)-4-pyrimidineone => NAD + 2,5-diamino-6-ribitylamino-4(3H)-pyrimidinone 5'-phosphate | cytosol | 1.1.1.302 | - | -
2,5-diamino-6-ribitylamino-4(3H)-pyrimidinone 5'-phosphate deaminase | H2O + H+ + 2,5-diamino-6-ribitylamino-4(3H)-pyrimidinone 5'-phosphate => NH3 + 5-Amino-6--5-phosphoribitylaminouracil | cytosol | 3.5.4.- | WP_001242020.1 | -

Genes: WP_000601458.1, WP_000825074.1, WP_000931634.1, WP_001165637.1, WP_000491029.1, WP_001242020.1

Subsystem: Riboflavin metabolism